One subsystem of AGORA2 Enterococcus sp GMD3E, a genome-scale metabolic model of Enterococcus sp GMD3E, version 2.01: 8 reactions and 7 genes.

1. acyl-carrier protein synthase, EC 2.7.8.7
   apoprotein + CoA → acyl carrier protein + H+ + adenosine 3,5-bismonophosphate(4-)  (cytosol)
   Genes: GMD3E_RS12300

2. 2 dehydropantoate 2 reductase, EC 1.1.1.169
   2-Dehydropantoate + H+ + NADPH ⇌ NADP+ + (R)-Pantoate  (cytosol)
   Genes: GMD3E_RS21730

3. Pantothenate Kinase, EC 2.7.1.33
   ATP + (R)-Pantothenate → D-4-Phosphopantothenate + ADP + H+  (cytosol)
   Genes: GMD3E_RS18295

4. Phosphopantothenate-Cysteine Ligase, EC 6.3.2.-, 6.3.2.5
   D-4-Phosphopantothenate + ATP + L-cysteine → N-((R)-4-Phosphopantothenoyl)-L-cysteine + AMP + H+ + Diphosphate  (cytosol)
   Genes: GMD3E_RS20115 or GMD3E_RS20110

5. Phosphopantothenoylcysteine Decarboxylase, EC 4.1.1.36
   N-((R)-4-Phosphopantothenoyl)-L-cysteine + H+ → CO2 + Pantetheine 4-phosphate  (cytosol)
   Genes: (GMD3E_RS20115 or GMD3E_RS20110) and GMD3E_RS20110

6. Phosphopantetheine Adenylyltransferase (Ec 2.7.7.3)
   ATP + H+ + Pantetheine 4-phosphate → Dephospho-CoA + Diphosphate  (cytosol)
   Genes: GMD3E_RS19610

7. Dephospho Coenzyme A Kinase, EC 2.7.1.24
   ATP + Dephospho-CoA → ADP + CoA + H+  (cytosol)
   Genes: GMD3E_RS19700

8. (R)-4-Phosphopantothenate:L-Cysteine Ligase Ec:6.3.2.5
   D-4-Phosphopantothenate + CTP + L-cysteine → N-((R)-4-Phosphopantothenoyl)-L-cysteine + CMP + H+ + Diphosphate  (cytosol)
   Genes: GMD3E_RS20115 or GMD3E_RS20110

Subsystem: CoA synthesis